L-glutamate biosynthesis I in an organism or community that the file does not name
Subsystem of B_thetaiotaomicron_VPI5482 (cumbof/muODE), a genome-scale metabolic model of an organism or community that the file does not name. It holds 5 reactions and 7 genes.

1. L-Glutamine amidohydrolase (rxn00189_c0), EC 3.5.1.38, 3.5.1.1
   H2O + L-Glutamine => L-Glutamate + NH3  (cytosol)
   Genes: NC_004663_1_1416
   KEGG R00256; MetaNetX MNXR100030

2. L-Glutamate:NADP+ oxidoreductase (deaminating) (rxn00184_c0), EC 1.4.1.3, 1.4.1.4
   H2O + NADP + L-Glutamate <=> H+ + NADPH + 2-Oxoglutarate + NH3  (cytosol)
   Genes: ((NC_004663_1_4424 or NC_004663_1_561) and NC_004663_1_562) or NC_004663_1_2019 or NC_004663_1_2022
   KEGG R00248; MetaNetX MNXR100086

3. L-Asparagine amidohydrolase (rxn00342_c0), EC 3.5.1.38, 3.5.1.1
   H2O + L-Asparagine => NH3 + L-Aspartate  (cytosol)
   Genes: NC_004663_1_1416
   KEGG R00485; MetaNetX MNXR96056

4. L-Aspartate ammonia-lyase (rxn00347_c0), EC 4.3.1.1
   L-Aspartate => NH3 + Fumarate  (cytosol)
   Genes: NC_004663_1_1416 or NC_004663_1_2812
   KEGG R00490; MetaNetX MNXR96099

5. D-Glutamine amidohydrolase (rxn01153_c0), EC 3.5.1.38, 3.5.1.1
   H2O + D-Glutamine => NH3 + D-Glutamate  (cytosol)
   Genes: NC_004663_1_1416
   KEGG R01579; MetaNetX MNXR107063